One subsystem of GEM_coregene_L_vaginalis_in_MRS (Wannesvb/2025_GEMS_syncom_vagina), a genome-scale metabolic model of Limosilactobacillus vaginalis: 32 reactions and 18 genes.
The model file names no subsystems; reactions are grouped by the subsystem or pathway that their identifiers have in BiGG, VMH, KEGG or MetaCyc, so a group may be only a fragment of its pathway.

reaction | equation | compartment | EC | gene rule | PMID
Acetaldehyde reversible transport | Acetaldehyde [extracellular space] <-> Acetaldehyde [cytosol] | several | - | none (spontaneous) | -
N-acetyl-D-mannosamine transport via PTS | N-Acetyl-D-mannosamine [extracellular space] + Phosphoenolpyruvate [cytosol] -> N-Acetyl-D-mannosamine 6-phosphate [cytosol] + Pyruvate [cytosol] | several | - | GCF_027154405_1_ASM2715440v1_protein_faa_WP_269296222_1 and GCF_030371915_1_ASM3037191v1_protein_faa_WP_003716808_1 | -
2 oxoglutarate reversible transport via symport | 2-Oxoglutarate [extracellular space] + H+ [extracellular space] -> 2-Oxoglutarate [cytosol] + H+ [cytosol] | several | - | GCF_027156145_1_ASM2715614v1_protein_faa_WP_003716601_1 | -
L arganine reversible transport via proton symport | L-Arginine [extracellular space] + H+ [extracellular space] -> L-Arginine [cytosol] + H+ [cytosol] | several | - | GCF_027156685_1_ASM2715668v1_protein_faa_WP_003716536_1 | -
Benzoate transport (diffusion) | Benzoate [extracellular space] <-> Benzoate [cytosol] | several | - | none (spontaneous) | -
CO2 transporter via diffusion | CO2 [extracellular space] <-> CO2 [cytosol] | several | - | none (spontaneous) | -
Deoxyadenosine transport in via proton symport | Deoxyadenosine [extracellular space] + H+ [extracellular space] -> Deoxyadenosine [cytosol] + H+ [cytosol] | several | - | - | -
Iron  II  transport | Fe2+ [extracellular space] -> Fe2+ [cytosol] | several | - | GCF_905371805_1_SRR9217392_mag_bin_4_protein_faa_WP_278558709_1 | -
Glyceraldehyde facilitated diffusion | D-Glyceraldehyde [extracellular space] <-> D-Glyceraldehyde [cytosol] | several | - | GCF_027156105_1_ASM2715610v1_protein_faa_WP_098044471_1 | -
Glycerol transport via channel | Glycerol [cytosol] <-> Glycerol [extracellular space] | several | - | GCF_027156105_1_ASM2715610v1_protein_faa_WP_098044471_1 | -
Glycine reversible transport via proton symport | Glycine [extracellular space] + H+ [extracellular space] -> Glycine [cytosol] + H+ [cytosol] | several | - | GCF_028607005_1_ASM2860700v1_protein_faa_WP_098044781_1 | -
Guanine reversible transport via proton symport | Guanine [extracellular space] + H+ [extracellular space] -> Guanine [cytosol] + H+ [cytosol] | several | - | GCF_027156305_1_ASM2715630v1_protein_faa_WP_098044971_1 | -
H2O transport via diffusion | H2O [extracellular space] <-> H2O [cytosol] | several | - | none (spontaneous) | -
Hypoxanthine reversible transport via proton symport | H+ [extracellular space] + Hypoxanthine [extracellular space] -> H+ [cytosol] + Hypoxanthine [cytosol] | several | - | GCF_027156305_1_ASM2715630v1_protein_faa_WP_098044971_1 | -
Potassium reversible transport  via proton symport | H+ [extracellular space] + Potassium [extracellular space] -> H+ [cytosol] + Potassium [cytosol] | several | - | GCF_027156205_1_ASM2715620v1_protein_faa_WP_124031816_1 or GCF_027156605_1_ASM2715660v1_protein_faa_WP_124031815_1 | -
Lactose transport via proton symport | H+ [extracellular space] + Lactose [extracellular space] -> H+ [cytosol] + Lactose [cytosol] | several | - | - | -
L lysine reversible transport via proton symport | H+ [extracellular space] + L-Lysine [extracellular space] -> H+ [cytosol] + L-Lysine [cytosol] | several | - | GCF_027156625_1_ASM2715662v1_protein_faa_WP_124031886_1 | -
LYStiDF | L-Lysine [extracellular space] <-> L-Lysine [cytosol] | several | - | GCF_027156625_1_ASM2715662v1_protein_faa_WP_124031886_1 | -
Maltose transport in via proton symport | H+ [extracellular space] + Maltose [extracellular space] -> H+ [cytosol] + Maltose [cytosol] | several | - | - | -
Melibiose transport in via symport | H+ [extracellular space] + Melibiose [extracellular space] -> H+ [cytosol] + Melibiose [cytosol] | several | - | - | -
Nicotinic acid transport | Nicotinate [extracellular space] <-> Nicotinate [cytosol] | several | - | GCF_027156685_1_ASM2715668v1_protein_faa_WP_098045147_1 | -
Sodium proton antiporter  HNA is 11 | H+ [extracellular space] + Sodium [cytosol] -> H+ [cytosol] + Sodium [extracellular space] | several | - | GCF_027156205_1_ASM2715620v1_protein_faa_WP_191336859_1 or GCF_028607005_1_ASM2860700v1_protein_faa_WP_273645253_1 or GCF_934230155_1_ERR7745722_bin_6_protein_faa_WP_003716475_1 | -
NMN permease | NMN [extracellular space] -> NMN [cytosol] | several | - | GCF_958412415_1_ERR10960916_bin_4_MetaWRAP_v1_3_MAG_protein_faa_WP_003716423_1 | -
Putrescine/ornithine antiporter | Ornithine [cytosol] + Putrescine [extracellular space] <-> Ornithine [extracellular space] + Putrescine [cytosol] | several | - | GCF_022775235_1_ASM2277523v1_protein_faa_WP_270529461_1 | -
Spermidine transport in via proton antiport | H+ [extracellular space] + Spermidine [cytosol] -> H+ [cytosol] + Spermidine [extracellular space] | several | - | GCF_947381825_1_I18_protein_faa_WP_283596053_1 | -
Boundary reactions, cytosol, both ways: (R)-Propane-1,2-diol; 2 methylbutyraldehyde; N-Acetyl-L-glutamate.
Boundary reactions, extracellular space, both ways: L Arabinitol; Glycolaldehyde; Glycolate.
Boundary reactions, extracellular space, enters the system: Reduced glutathione.

Genes: GCF_027154405_1_ASM2715440v1_protein_faa_WP_269296222_1, GCF_030371915_1_ASM3037191v1_protein_faa_WP_003716808_1, GCF_027156145_1_ASM2715614v1_protein_faa_WP_003716601_1, GCF_027156685_1_ASM2715668v1_protein_faa_WP_003716536_1, GCF_905371805_1_SRR9217392_mag_bin_4_protein_faa_WP_278558709_1, GCF_027156105_1_ASM2715610v1_protein_faa_WP_098044471_1, GCF_028607005_1_ASM2860700v1_protein_faa_WP_098044781_1, GCF_027156305_1_ASM2715630v1_protein_faa_WP_098044971_1, GCF_027156205_1_ASM2715620v1_protein_faa_WP_124031816_1, GCF_027156605_1_ASM2715660v1_protein_faa_WP_124031815_1, GCF_027156625_1_ASM2715662v1_protein_faa_WP_124031886_1, GCF_027156685_1_ASM2715668v1_protein_faa_WP_098045147_1, GCF_027156205_1_ASM2715620v1_protein_faa_WP_191336859_1, GCF_028607005_1_ASM2860700v1_protein_faa_WP_273645253_1, GCF_934230155_1_ERR7745722_bin_6_protein_faa_WP_003716475_1, GCF_958412415_1_ERR10960916_bin_4_MetaWRAP_v1_3_MAG_protein_faa_WP_003716423_1, GCF_022775235_1_ASM2277523v1_protein_faa_WP_270529461_1, GCF_947381825_1_I18_protein_faa_WP_283596053_1

Subsystem: Transport, extracellular